AGORA2 Staphylococcus aureus M0060: Terpenoid backbone biosynthesis
Organism: Staphylococcus aureus M0060
8 reactions and 5 genes.

1. 1-deoxy-D-xylulose 5-phosphate synthase (DXPS), EC 4.1.3.37
   Glyceraldehyde 3-phosphate + H+ + Pyruvate → CO2 + 1-deoxy-D-xylulose 5-phosphate  (cytosol)

2. geranylgeranyltranstransferase (GGTT), EC 2.5.1.81
   2-trans,6-trans,10-trans-geranylgeranyl diphosphate(3-) + Isopentenyl diphosphate → all-trans-Pentaprenyl diphosphate + Diphosphate  (cytosol)
   Genes: UEY_RS14995 or UEY_RS15005

3. trans-pentaprenyltranstransferase (PPTT), EC 2.5.1.90
   Isopentenyl diphosphate + all-trans-Pentaprenyl diphosphate → all-trans-Hexaprenyl diphosphate + Diphosphate  (cytosol)
   Genes: UEY_RS14995 or UEY_RS15005

4. trans-hexaprenyltranstransferase (HEXTT), EC 2.5.1.30
   all-trans-Hexaprenyl diphosphate + Isopentenyl diphosphate → all-trans-Heptaprenyl diphosphate + Diphosphate  (cytosol)
   Genes: UEY_RS15005 and UEY_RS14995

5. all-trans-Heptaprenyltransferase (HETT), EC 2.5.1.90
   all-trans-Heptaprenyl diphosphate + Isopentenyl diphosphate → all-trans-Octaprenyl diphosphate + Diphosphate  (cytosol)

6. 2-C-methyl-D-erythritol 4-phosphate cytidylyltransferase (MEPCT), EC 2.7.7.60
   2-C-methyl-D-erythritol 4-phosphate + CTP + H+ → 4-(cytidine 5-diphospho)-2-C-methyl-D-erythritol + Diphosphate  (cytosol)
   Genes: UEY_RS08150 or UEY_RS08130

7. 4-(cytidine 5-diphospho)-2-C-methyl-D-erythritol kinase (CDPMEK), EC 2.7.1.148
   4-(cytidine 5-diphospho)-2-C-methyl-D-erythritol + ATP → 2-phospho-4-(cytidine 5-diphospho)-2-C-methyl-D-erythritol + ADP + H+  (cytosol)
   Genes: UEY_RS09205

8. prenyl transferase (PREN), EC 2.5.1.30
   Farnesyl diphosphate + 4 Isopentenyl diphosphate → all-trans-Heptaprenyl diphosphate + 4 Diphosphate  (cytosol)

Genes: UEY_RS09205, UEY_RS14995, UEY_RS15005, UEY_RS08150, UEY_RS08130